One subsystem of Path2Models BMID000000142741, a genome-scale metabolic model of Neisseria meningitidis serogroup B (strain M04-240196): 6 reactions and 6 genes.
The model assigns no subsystems; reactions are grouped by the KEGG pathway of their KEGG reaction, so a group may be only a fragment of its pathway. Arrows are two-way because the pipeline did not curate directions.

reaction | equation | compartment | EC | gene rule | PMID
UDP-N-acetylmuramoyl-L-alanine:D-glutamate ligase(ADP-forming) | H(+) + ADP + phosphate + UDP-N-acetylmuramoyl-L-alanyl-D-glutamate(4-) <-> UDP-N-acetylmuramoyl-L-alaninate(3-) + ATP + D-glutamate | intracellular | 6.3.2.9 | NMBM04240196_0428 | -
glutamate racemase | L-glutamate <-> D-glutamate | intracellular | 5.1.1.3 | NMBM04240196_0465 | -
UDP-N-acetylmuramate:L-alanine ligase (ADP-forming) | H(+) + UDP-N-acetylmuramoyl-L-alaninate(3-) + ADP + phosphate <-> ATP + L-alanine zwitterion + UDP-N-acetyl-alpha-D-muramate | intracellular | 6.3.2.8 | NMBM04240196_0431 | -
L-Glutamine amidohydrolase | H2O + L-glutamine zwitterion <-> NH4(+) + L-glutamate | intracellular | 1.4.1.13, 1.4.7.1, 3.5.1.2, 3.5.1.38, 4.3.3.6, 6.3.5.4, 6.3.5.5 | NMBM04240196_0369 | -
L-glutamate:NAD+ oxidoreductase (deaminating) | H2O + NAD(+) + L-glutamate <-> H(+) + NADH(2-) + NH4(+) + 2-oxoglutarate | intracellular | 1.4.1.2, 1.4.1.3, 1.4.1.4 | NMBM04240196_0733 or NMBM04240196_0525 | -
L-Glutamate:NADP+ oxidoreductase (deaminating) | H2O + NADP(+) + L-glutamate <-> H(+) + NH4(+) + 2-oxoglutarate + NADPH | intracellular | 1.4.1.13, 1.4.1.2, 1.4.1.3, 1.4.1.4 | NMBM04240196_0525 or NMBM04240196_0733 | -

Subsystem: D-Glutamine and D-glutamate metabolism